Microbial metabolism in diverse environments - Burkholderia vietnamiensis LMG 10929 (part 3 of 3)
KEGG pathway bve01120
Organism: Burkholderia vietnamiensis LMG 10929 (Prokaryotes > Bacteria > Betaproteobacteria > Burkholderia)
Projected from a reference pathway through KEGG orthologs, so not all of it need apply to this organism.

Further reactions:
  alpha-D-Glucose <=> alpha-D-Glucose 6-phosphate. ATP + alpha-D-Glucose <=> ADP + alpha-D-Glucose 6-phosphate (R01786, EC 2.7.1.2). Catalysed by glucokinase: glk.
  D-Glucose 1-phosphate <=> alpha-D-Glucose 6-phosphate (R00959, EC 5.4.2.2). Catalysed by phosphomannomutase / phosphoglucomutase: AK36_3034, AK36_5948.
  Butanal <=> Butanoyl-CoA. Butanal + CoA + NAD+ <=> Butanoyl-CoA + NADH + H+ (R01172, EC 1.2.1.10). Catalysed by acetaldehyde dehydrogenase: AK36_3501.
  Butanoyl-CoA <=> Crotonoyl-CoA. Butanoyl-CoA + NAD+ <=> Crotonoyl-CoA + NADH + H+ (R01171, EC 1.3.1.44). Catalysed by enoyl-[acyl-carrier protein] reductase / trans-2-enoyl-CoA reductase (NAD+): AK36_3125.
  myo-Inositol <=> 2,4,6/3,5-Pentahydroxycyclohexanone. myo-Inositol + NAD+ <=> 2,4,6/3,5-Pentahydroxycyclohexanone + NADH + H+ (R01183, EC 1.1.1.18). Catalysed by myo-inositol 2-dehydrogenase / D-chiro-inositol 1-dehydrogenase: AK36_2552.
  2,4,6/3,5-Pentahydroxycyclohexanone <=> 3D-3,5/4-Trihydroxycyclohexane-1,2-dione. 2,4,6/3,5-Pentahydroxycyclohexanone <=> 3D-3,5/4-Trihydroxycyclohexane-1,2-dione + H2O (R02782, EC 4.2.1.44). Catalysed by inosose dehydratase: iolE (AK36_2558).
  3D-3,5/4-Trihydroxycyclohexane-1,2-dione <=> 5-Deoxy-D-glucuronate. 3D-3,5/4-Trihydroxycyclohexane-1,2-dione + H2O <=> 5-Deoxy-D-glucuronate (R08603, EC 3.7.1.22). Catalysed by 3D-(3,5/4)-trihydroxycyclohexane-1,2-dione acylhydrolase (decyclizing): iolD (AK36_2557).
  5-Deoxy-D-glucuronate <=> 2-Deoxy-5-keto-D-gluconic acid (R08503, EC 5.3.1.30). Catalysed by 5-deoxy-glucuronate isomerase: iolB (AK36_2559).
  2-Deoxy-5-keto-D-gluconic acid <=> 2-Deoxy-5-keto-D-gluconic acid 6-phosphate. 2-Deoxy-5-keto-D-gluconic acid + ATP <=> 2-Deoxy-5-keto-D-gluconic acid 6-phosphate + ADP (R05661, EC 2.7.1.92). Catalysed by 5-dehydro-2-deoxygluconokinase: iolC (AK36_2556).
  Benzoyl phosphate <=> Benzoate. Benzoyl phosphate + H2O <=> Benzoate + Orthophosphate (R01421, EC 3.6.1.7). Catalysed by acylphosphatase: AK36_3057.
  Cholesterol <=> Cholest-4-en-3-one. Cholesterol + Oxygen <=> Cholest-4-en-3-one + Hydrogen peroxide (R01459, EC 1.1.3.6). Catalysed by cholesterol oxidase: AK36_5548.
  Pyridoxine <=> Pyridoxal. Pyridoxine + NADP+ <=> Pyridoxal + NADPH + H+ (R01708, EC 1.1.1.65). Catalysed by pyridoxine 4-dehydrogenase: AK36_5876.
  Pyridoxamine <=> Pyridoxal. Pyridoxamine + H2O + Oxygen <=> Pyridoxal + Ammonia + Hydrogen peroxide (R01710, EC 1.4.3.5). Catalysed by pyridoxamine 5'-phosphate oxidase: pdxH (AK36_1331), AK36_4680.
  Pyridoxine <=> Pyridoxal. Pyridoxine + Oxygen <=> Pyridoxal + Hydrogen peroxide (R01711, EC 1.4.3.5). Catalysed by pyridoxamine 5'-phosphate oxidase: pdxH, AK36_4680.
  L-Homoserine <=> O-Phospho-L-homoserine. ATP + L-Homoserine <=> ADP + O-Phospho-L-homoserine (R01771, EC 2.7.1.39). Catalysed by homoserine kinase type II: thrB (AK36_4455).
  O-Phospho-L-homoserine <=> L-Threonine. O-Phospho-L-homoserine + H2O <=> L-Threonine + Orthophosphate (R01466, EC 4.2.3.1). Catalysed by threonine synthase: thrC (AK36_2064).
  L-Threonine <=> Glycine. L-Threonine <=> Glycine + Acetaldehyde (R00751, EC 4.1.2.48). Catalysed by threonine aldolase: AK36_3114.
  L-Homoserine <=> L-Aspartate 4-semialdehyde. L-Homoserine + NAD+ <=> L-Aspartate 4-semialdehyde + NADH + H+ (R01773, EC 1.1.1.3). Catalysed by homoserine dehydrogenase: AK36_2063.
  L-Homoserine <=> L-Aspartate 4-semialdehyde. L-Homoserine + NADP+ <=> L-Aspartate 4-semialdehyde + NADPH + H+ (R01775, EC 1.1.1.3). Catalysed by homoserine dehydrogenase: AK36_2063.
  L-Homoserine <=> O-Succinyl-L-homoserine. Succinyl-CoA + L-Homoserine <=> CoA + O-Succinyl-L-homoserine (R01777, EC 2.3.1.46). Catalysed by homoserine O-acetyltransferase/O-succinyltransferase: metX (AK36_818).
  2,4-Diketo-3-deoxy-L-fuconate <=> (S)-Lactate. 2,4-Diketo-3-deoxy-L-fuconate + H2O <=> (S)-Lactate + Pyruvate (R10691, EC 3.7.1.26). Catalysed by 2,4-didehydro-3-deoxy-L-rhamnonate hydrolase: AK36_3082, AK36_3376.
  N-Succinyl-LL-2,6-diaminoheptanedioate <=> LL-2,6-Diaminoheptanedioate. N-Succinyl-LL-2,6-diaminoheptanedioate + H2O <=> Succinate + LL-2,6-Diaminoheptanedioate (R02734, EC 3.5.1.18). Catalysed by succinyl-diaminopimelate desuccinylase: dapE (AK36_1867).
  LL-2,6-Diaminoheptanedioate <=> meso-2,6-Diaminoheptanedioate (R02735, EC 5.1.1.7). Catalysed by diaminopimelate epimerase: dapF (AK36_833).
  meso-2,6-Diaminoheptanedioate <=> L-Lysine. meso-2,6-Diaminoheptanedioate <=> L-Lysine + CO2 (R00451, EC 4.1.1.20). Catalysed by diaminopimelate decarboxylase: lysA (AK36_3517), AK36_5248.
  4-Hydroxy-3-methoxy-benzaldehyde <=> Vanillate. 4-Hydroxy-3-methoxy-benzaldehyde + NAD+ + H2O <=> Vanillate + NADH + H+ (R05699, EC 1.2.1.67). Catalysed by vanillin dehydrogenase: AK36_4869.
  Vanillate <=> 3,4-Dihydroxybenzoate. Vanillate + Oxygen + NADH + H+ <=> 3,4-Dihydroxybenzoate + NAD+ + H2O + Formaldehyde (R05274, EC 1.14.13.82). Catalysed by vanillate monooxygenase: AK36_3260; vanillate monooxygenase ferredoxin subunit: AK36_3259.
  2-Carboxy-2,5-dihydro-5-oxofuran-2-acetate <=> 3-Carboxy-cis,cis-muconate (R03307, EC 5.5.1.2). Catalysed by 3-carboxy-cis,cis-muconate cycloisomerase: pcaB (AK36_4965).
  2-Carboxy-2,5-dihydro-5-oxofuran-2-acetate <=> 2-Oxo-2,3-dihydrofuran-5-acetate. 2-Carboxy-2,5-dihydro-5-oxofuran-2-acetate <=> 2-Oxo-2,3-dihydrofuran-5-acetate + CO2 (R03470, EC 4.1.1.44). Catalysed by 4-carboxymuconolactone decarboxylase: AK36_2074, AK36_3981, AK36_4268, AK36_4607, pcaC (AK36_4967), AK36_5945.
  3-Hydroxy-3-(4-methylpent-3-en-1-yl)glutaryl-CoA <=> 7-Methyl-3-oxo-6-octenoyl-CoA. 3-Hydroxy-3-(4-methylpent-3-en-1-yl)glutaryl-CoA <=> 7-Methyl-3-oxo-6-octenoyl-CoA + Acetate (R08090, EC 4.1.3.4). Catalysed by hydroxymethylglutaryl-CoA lyase: AK36_952.
  7-Methyl-3-oxo-6-octenoyl-CoA <=> 5-Methylhex-4-enoyl-CoA + Acetyl-CoA. 7-Methyl-3-oxo-6-octenoyl-CoA + CoA <=> 5-Methylhex-4-enoyl-CoA + Acetyl-CoA (R08091, EC 2.3.1.16). Catalysed by acetyl-CoA acyltransferase: AK36_1981, AK36_1177.
  (2E)-5-Methylhexa-2,4-dienoyl-CoA <=> 3-Hydroxy-5-methylhex-4-enoyl-CoA. (2E)-5-Methylhexa-2,4-dienoyl-CoA + H2O <=> 3-Hydroxy-5-methylhex-4-enoyl-CoA (R08093, EC 4.2.1.17). Catalysed by enoyl-CoA hydratase: AK36_291.
  5-Methyl-3-oxo-4-hexenoyl-CoA <=> 3-Methylcrotonyl-CoA. 5-Methyl-3-oxo-4-hexenoyl-CoA + CoA <=> 3-Methylcrotonyl-CoA + Acetyl-CoA (R08095, EC 2.3.1.16). Catalysed by acetyl-CoA acyltransferase: AK36_1981, AK36_1177.
  2-Aminoethylphosphonate <=> Phosphonoacetaldehyde. 2-Aminoethylphosphonate + Pyruvate <=> Phosphonoacetaldehyde + L-Alanine (R04152, EC 2.6.1.37). Catalysed by 2-aminoethylphosphonate-pyruvate transaminase: phnW (AK36_3210), AK36_4234.
  O-Phospho-L-serine <=> 3-Phosphonooxypyruvate. O-Phospho-L-serine + 2-Oxoglutarate <=> 3-Phosphonooxypyruvate + L-Glutamate (R04173, EC 2.6.1.52). Catalysed by phosphoserine aminotransferase: serC (AK36_2895).
  2,3,4,5-Tetrahydrodipicolinate <=> (2S,4S)-4-Hydroxy-2,3,4,5-tetrahydrodipicolinate. 2,3,4,5-Tetrahydrodipicolinate + NAD+ + H2O <=> (2S,4S)-4-Hydroxy-2,3,4,5-tetrahydrodipicolinate + NADH + H+ (R04198, EC 1.17.1.8). Catalysed by 4-hydroxy-tetrahydrodipicolinate reductase: dapB (AK36_187).
  2,3,4,5-Tetrahydrodipicolinate <=> (2S,4S)-4-Hydroxy-2,3,4,5-tetrahydrodipicolinate. 2,3,4,5-Tetrahydrodipicolinate + NADP+ + H2O <=> (2S,4S)-4-Hydroxy-2,3,4,5-tetrahydrodipicolinate + NADPH + H+ (R04199, EC 1.17.1.8). Catalysed by 4-hydroxy-tetrahydrodipicolinate reductase: dapB.
  3-Chloro-cis,cis-muconate <=> Protoanemonin. 3-Chloro-cis,cis-muconate <=> Protoanemonin + Hydrochloric acid + CO2 (R05390, EC 5.5.1.1). Catalysed by muconate cycloisomerase: AK36_4536.
  Protoanemonin <=> cis-Acetylacrylate. Protoanemonin + H2O <=> cis-Acetylacrylate (R05510, EC 3.1.1.45). Catalysed by carboxymethylenebutenolidase: AK36_4448, AK36_563.
  2,3,4,5-Tetrahydrodipicolinate <=> N-Succinyl-2-L-amino-6-oxoheptanedioate. Succinyl-CoA + 2,3,4,5-Tetrahydrodipicolinate + H2O <=> CoA + N-Succinyl-2-L-amino-6-oxoheptanedioate (R04365, EC 2.3.1.117). Catalysed by 2,3,4,5-tetrahydropyridine-2,6-dicarboxylate N-succinyltransferase: dapD (AK36_1869).
  N-Succinyl-LL-2,6-diaminoheptanedioate <=> N-Succinyl-2-L-amino-6-oxoheptanedioate. N-Succinyl-LL-2,6-diaminoheptanedioate + 2-Oxoglutarate <=> N-Succinyl-2-L-amino-6-oxoheptanedioate + L-Glutamate (R04475, EC 2.6.1.17). Catalysed by acetylornithine/N-succinyldiaminopimelate aminotransferase: argD (AK36_1405); N-succinyldiaminopimelate aminotransferase: dapC (AK36_1870).
  cis-4-Carboxymethylenebut-2-en-4-olide <=> 2-Maleylacetate. cis-4-Carboxymethylenebut-2-en-4-olide + H2O <=> 2-Maleylacetate (R03893, EC 3.1.1.45). Catalysed by carboxymethylenebutenolidase: AK36_4448, AK36_563.
  3-Sulfocatechol <=> 2-Hydroxymuconate. 3-Sulfocatechol + Oxygen + H2O <=> 2-Hydroxymuconate + Sulfite (R07795, EC 1.13.11.2). Catalysed by catechol 2,3-dioxygenase: AK36_5077.
  Ethanol <=> Acetaldehyde. Ethanol + 2 Ferricytochrome c <=> 2 Ferrocytochrome c + Acetaldehyde + 2 H+ (R05198, EC 1.1.2.8). Catalysed by alcohol dehydrogenase (cytochrome c): AK36_5998.
  2-Chloroethanol <=> Chloroacetaldehyde. 2-Chloroethanol + 2 Ferricytochrome c <=> Chloroacetaldehyde + 2 Ferrocytochrome c + 2 H+ (R05285, EC 1.1.2.8). Catalysed by alcohol dehydrogenase (cytochrome c): AK36_5998.
  Chloroacetaldehyde <=> Chloroacetic acid. Chloroacetaldehyde + NAD+ + H2O <=> Chloroacetic acid + NADH + H+ (R05286, EC 1.2.1.3). Catalysed by aldehyde dehydrogenase (NAD+): AK36_1488, AK36_2171, AK36_5844, AK36_6024.
  Chloroacetic acid <=> Glycolate. Chloroacetic acid + H2O <=> Glycolate + Hydrochloric acid (R05287, EC 3.8.1.2, 3.8.1.3). Catalysed by 2-haloacid dehalogenase: dehII (AK36_1848), AK36_316, dehII (AK36_5862); haloacetate dehalogenase: AK36_4330, AK36_947.
  4-Methylmuconolactone <=> 3-Methyl-cis,cis-hexadienedioate (R05300, EC 5.5.1.1). Catalysed by muconate cycloisomerase: AK36_4536.
  trans-3-Chloro-2-propene-1-ol <=> trans-3-Chloroallyl aldehyde. trans-3-Chloro-2-propene-1-ol + NAD+ <=> trans-3-Chloroallyl aldehyde + NADH + H+ (R05233, EC 1.1.1.1). Catalysed by alcohol dehydrogenase: AK36_2168; S-(hydroxymethyl)glutathione dehydrogenase / alcohol dehydrogenase: AK36_5894; alcohol dehydrogenase, propanol-preferring: AK36_2168, adhA, AK36_5766.
  trans-3-Chloroallyl aldehyde <=> trans-3-Chloroacrylic acid. trans-3-Chloroallyl aldehyde + H2O <=> trans-3-Chloroacrylic acid + 2 H+ (R05237, EC 1.2.1.3). Catalysed by aldehyde dehydrogenase (NAD+): AK36_1488, AK36_2171, AK36_5844, AK36_6024.
  cis-3-Chloro-2-propene-1-ol <=> cis-3-Chloroallyl aldehyde. cis-3-Chloro-2-propene-1-ol + NAD+ <=> cis-3-Chloroallyl aldehyde + NADH + H+ (R05234, EC 1.1.1.1). Catalysed by alcohol dehydrogenase: AK36_2168; S-(hydroxymethyl)glutathione dehydrogenase / alcohol dehydrogenase: AK36_5894; alcohol dehydrogenase, propanol-preferring: AK36_2168, adhA, AK36_5766.
  cis-3-Chloroallyl aldehyde <=> cis-3-Chloroacrylic acid. cis-3-Chloroallyl aldehyde + H2O <=> cis-3-Chloroacrylic acid + 2 H+ (R05238, EC 1.2.1.3). Catalysed by aldehyde dehydrogenase (NAD+): AK36_1488, AK36_2171, AK36_5844, AK36_6024.
  3-Vinylcatechol <=> 2-Hydroxy-6-oxoocta-2,4,7-trienoate. 3-Vinylcatechol + Oxygen <=> 2-Hydroxy-6-oxoocta-2,4,7-trienoate (R05404, EC 1.13.11.2). Catalysed by catechol 2,3-dioxygenase: AK36_5077.
  Phenylacetaldehyde <=> Phenylacetic acid. Phenylacetaldehyde + NAD+ + H2O <=> Phenylacetic acid + NADH + H+ (R02536, EC 1.2.1.39). Catalysed by phenylacetaldehyde dehydrogenase: AK36_5088.
  Benzoylacetyl-CoA <=> Benzoyl-CoA. Benzoylacetyl-CoA + CoA <=> Benzoyl-CoA + Acetyl-CoA (R05506, EC 2.3.1.16). Catalysed by acetyl-CoA acyltransferase: AK36_1981, AK36_1177.
  3-(2,3-Dihydroxyphenyl)propanoate <=> 2-Hydroxy-6-oxonona-2,4-diene-1,9-dioate. 3-(2,3-Dihydroxyphenyl)propanoate + Oxygen <=> 2-Hydroxy-6-oxonona-2,4-diene-1,9-dioate (R04376, EC 1.13.11.16). Catalysed by 2,3-dihydroxyphenylpropionate 1,2-dioxygenase: mhpB.
  3-(3-Hydroxyphenyl)propanoic acid <=> 3-(2,3-Dihydroxyphenyl)propanoate. 3-(3-Hydroxyphenyl)propanoic acid + Oxygen + NADH + H+ <=> 3-(2,3-Dihydroxyphenyl)propanoate + H2O + NAD+ (R06786, EC 1.14.13.127). Catalysed by 3-(3-hydroxy-phenyl)propionate hydroxylase: mhpA, AK36_5080, AK36_51.
  4-Chlorocatechol <=> 3-Chloro-cis,cis-muconate. 4-Chlorocatechol + Oxygen <=> 3-Chloro-cis,cis-muconate (R04258, EC 1.13.11.1). Catalysed by catechol 1,2-dioxygenase: catA.
  4-Chlorocatechol <=> 5-Chloro-2-hydroxymuconic semialdehyde. 4-Chlorocatechol + Oxygen <=> 5-Chloro-2-hydroxymuconic semialdehyde (R05406, EC 1.13.11.2). Catalysed by catechol 2,3-dioxygenase: AK36_5077.
  cis-2-Chloro-4-carboxymethylenebut-2-en-1,4-olide <=> 2-Chloromaleylacetate. cis-2-Chloro-4-carboxymethylenebut-2-en-1,4-olide + H2O <=> 2-Chloromaleylacetate (R05511, EC 3.1.1.45). Catalysed by carboxymethylenebutenolidase: AK36_4448, AK36_563.
  trans-4-Carboxymethylenebut-2-en-4-olide <=> 2-Maleylacetate. trans-4-Carboxymethylenebut-2-en-4-olide + H2O <=> 2-Maleylacetate (R06838, EC 3.1.1.45). Catalysed by carboxymethylenebutenolidase: AK36_4448, AK36_563.
  Urea-1-carboxylate <=> CO2. Urea-1-carboxylate + H2O <=> 2 CO2 + 2 Ammonia (R00005, EC 3.5.1.54). Catalysed by allophanate hydrolase: atzF (AK36_5071).
  Ferulate <=> Feruloyl-CoA. Ferulate + CoA + ATP <=> Feruloyl-CoA + Products of ATP breakdown (R05744, EC 6.2.1.34). Catalysed by trans-feruloyl-CoA synthase: AK36_4868.
  N-Cyclohexylformamide <=> Cyclohexyl isocyanide. N-Cyclohexylformamide <=> Cyclohexyl isocyanide + H2O (R05771, EC 4.2.1.103). Catalysed by cyclohexyl-isocyanide hydratase: AK36_1231.
  Limonene-1,2-epoxide <=> Limonene-1,2-diol. Limonene-1,2-epoxide + H2O <=> Limonene-1,2-diol (R05784, EC 3.3.2.8). Catalysed by limonene-1,2-epoxide hydrolase: AK36_5891.
  2,5-Dichloro-carboxymethylenebut-2-en-4-olide <=> 2,5-Dichloro-4-oxohex-2-enedioate. 2,5-Dichloro-carboxymethylenebut-2-en-4-olide + H2O <=> 2,5-Dichloro-4-oxohex-2-enedioate (R06835, EC 3.1.1.45). Catalysed by carboxymethylenebutenolidase: AK36_4448, AK36_563.
  4-Hydroxyphenacyl alcohol <=> 4-Hydroxybenzoate. 4-Hydroxyphenacyl alcohol + Oxygen <=> 4-Hydroxybenzoate + Formate (R01305, EC 1.13.11.41). Catalysed by 2,4'-dihydroxyacetophenone dioxygenase: AK36_4058, AK36_5401.
  1-Hydroxymethylnaphthalene <=> 1-Naphthaldehyde. 1-Hydroxymethylnaphthalene + NAD+ <=> 1-Naphthaldehyde + NADH + H+ (R06917, EC 1.1.1.1). Catalysed by alcohol dehydrogenase: AK36_2168; S-(hydroxymethyl)glutathione dehydrogenase / alcohol dehydrogenase: AK36_5894; alcohol dehydrogenase, propanol-preferring: AK36_2168, adhA, AK36_5766.
  (2-Naphthyl)methanol <=> 2-Naphthaldehyde. (2-Naphthyl)methanol + NAD+ <=> 2-Naphthaldehyde + NADH + H+ (R06927, EC 1.1.1.1). Catalysed by alcohol dehydrogenase: AK36_2168; S-(hydroxymethyl)glutathione dehydrogenase / alcohol dehydrogenase: AK36_5894; alcohol dehydrogenase, propanol-preferring: AK36_2168, adhA, AK36_5766.
  2-Phenylacetamide <=> Phenylacetic acid. 2-Phenylacetamide + H2O <=> Phenylacetic acid + Ammonia (R02540, EC 3.5.1.4). Catalysed by amidase: AK36_3436, AK36_3685, AK36_564.
  Phenylacetonitrile <=> Phenylacetic acid. Phenylacetonitrile + 2 H2O <=> Phenylacetic acid + Ammonia (R07855, EC 3.5.5.1). Catalysed by nitrilase: AK36_140, AK36_5522.
  Thiobenzamide <=> Thiobenzamide S-oxide. Thiobenzamide + Oxygen + NADPH + H+ <=> Thiobenzamide S-oxide + NADP+ + H2O (R07836, EC 1.14.13.-). Catalysed by monooxygenase: AK36_4605.
  Thiobenzamide S-oxide <=> Thiobenzamide S,S-dioxide. Thiobenzamide S-oxide + NADPH + H+ + Oxygen <=> Thiobenzamide S,S-dioxide + NADP+ + H2O (R07837, EC 1.14.13.-). Catalysed by monooxygenase: AK36_4605.
  Benzonitrile <=> Benzoate. Benzonitrile + 2 H2O <=> Benzoate + Ammonia (R05591, EC 3.5.5.1). Catalysed by nitrilase: AK36_140, AK36_5522.
  Benzamide <=> Benzoate. Benzamide + H2O <=> Benzoate + Ammonia (R05590, EC 3.5.1.4). Catalysed by amidase: AK36_3436, AK36_3685, AK36_564.
  Trinitrotoluene <=> 4-Hydroxylamino-2,6-dinitrotoluene. Trinitrotoluene + 2 NADPH + 2 H+ <=> 4-Hydroxylamino-2,6-dinitrotoluene + 2 NADP+ + H2O (R08014, EC 1.-.-.-). Catalysed by N-ethylmaleimide reductase: AK36_3154.
  2,4-Diamino-6-nitrotoluene <=> 2,4-Diamino-6-hydroxylaminotoluene (R08034, EC 1.12.99.6). Catalysed by hydrogenase large subunit: hoxG (AK36_5411); hydrogenase small subunit: hoxK (AK36_5410); uptake hydrogenase small subunit: AK36_5427; uptake hydrogenase large subunit: AK36_5428.
  Trinitrotoluene <=> 4-Hydroxylamino-2,6-dinitrotoluene. Trinitrotoluene + 2 NADH + 2 H+ <=> 4-Hydroxylamino-2,6-dinitrotoluene + 2 NAD+ + H2O (R08017, EC 1.-.-.-). Catalysed by N-ethylmaleimide reductase: AK36_3154.
  Trinitrotoluene <=> 2-Hydroxylamino-4,6-dinitrotoluene. Trinitrotoluene + 2 NADH + 2 H+ <=> 2-Hydroxylamino-4,6-dinitrotoluene + 2 NAD+ + H2O (R08042, EC 1.-.-.-). Catalysed by N-ethylmaleimide reductase: AK36_3154.
  2-Fluorobenzoate <=> 2-Fluorocyclohexadiene-cis,cis-1,2-diol-1-carboxylate. 2-Fluorobenzoate + NADH + H+ + Oxygen <=> 2-Fluorocyclohexadiene-cis,cis-1,2-diol-1-carboxylate + NAD+ (R08100, EC 1.14.12.10). Catalysed by benzoate/toluate 1,2-dioxygenase subunit alpha: AK36_5308; benzoate/toluate 1,2-dioxygenase subunit beta: benB; benzoate/toluate 1,2-dioxygenase reductase component: AK36_5310.
  2-Fluorobenzoate <=> 6-Fluorocyclohexadiene-cis,cis-1,2-diol-1-carboxylate. 2-Fluorobenzoate + NADH + H+ + Oxygen <=> 6-Fluorocyclohexadiene-cis,cis-1,2-diol-1-carboxylate + NAD+ (R08101, EC 1.14.12.10). Catalysed by benzoate/toluate 1,2-dioxygenase subunit alpha: AK36_5308; benzoate/toluate 1,2-dioxygenase subunit beta: benB; benzoate/toluate 1,2-dioxygenase reductase component: AK36_5310.
  3-Fluorocatechol <=> 2-Fluoro-cis,cis-muconate. 3-Fluorocatechol + Oxygen <=> 2-Fluoro-cis,cis-muconate (R08114, EC 1.13.11.1). Catalysed by catechol 1,2-dioxygenase: catA.
  5-Fluoromuconolactone <=> 2-Maleylacetate. 5-Fluoromuconolactone + H2O <=> 2-Maleylacetate + Hydrofluoric acid (R08120, EC 3.1.1.45). Catalysed by carboxymethylenebutenolidase: AK36_4448, AK36_563.
  4-Fluorocatechol <=> 3-Fluoro-cis,cis-muconate. 4-Fluorocatechol + Oxygen <=> 3-Fluoro-cis,cis-muconate (R08115, EC 1.13.11.1). Catalysed by catechol 1,2-dioxygenase: catA.
  3-Fluoro-cis,cis-muconate <=> 4-Fluoromuconolactone (R08116, EC 5.5.1.1). Catalysed by muconate cycloisomerase: AK36_4536.
  4-Fluoromuconolactone <=> 2-Maleylacetate. 4-Fluoromuconolactone + H2O <=> 2-Maleylacetate + Hydrofluoric acid (R08121, EC 3.1.1.45). Catalysed by carboxymethylenebutenolidase: AK36_4448, AK36_563.
  3-Fluorobenzoate <=> 3-Fluorocyclohexadiene-cis,cis-1,2-diol-1-carboxylate. 3-Fluorobenzoate + NADH + Oxygen + H+ <=> 3-Fluorocyclohexadiene-cis,cis-1,2-diol-1-carboxylate + NAD+ (R08108, EC 1.14.12.10). Catalysed by benzoate/toluate 1,2-dioxygenase subunit alpha: AK36_5308; benzoate/toluate 1,2-dioxygenase subunit beta: benB; benzoate/toluate 1,2-dioxygenase reductase component: AK36_5310.
  3-Fluorocyclohexadiene-cis,cis-1,2-diol-1-carboxylate <=> 3-Fluorocatechol. 3-Fluorocyclohexadiene-cis,cis-1,2-diol-1-carboxylate + NAD+ <=> 3-Fluorocatechol + NADH + CO2 + H+ (R08111, EC 1.3.1.25). Catalysed by dihydroxycyclohexadiene carboxylate dehydrogenase: AK36_5311.
  3-Fluorobenzoate <=> 5-Fluorocyclohexadiene-cis,cis-1,2-diol-1-carboxylate. 3-Fluorobenzoate + NADH + H+ + Oxygen <=> 5-Fluorocyclohexadiene-cis,cis-1,2-diol-1-carboxylate + NAD+ (R08109, EC 1.14.12.10). Catalysed by benzoate/toluate 1,2-dioxygenase subunit alpha: AK36_5308; benzoate/toluate 1,2-dioxygenase subunit beta: benB; benzoate/toluate 1,2-dioxygenase reductase component: AK36_5310.
  5-Fluorocyclohexadiene-cis,cis-1,2-diol-1-carboxylate <=> 4-Fluorocatechol. 5-Fluorocyclohexadiene-cis,cis-1,2-diol-1-carboxylate + NAD+ <=> 4-Fluorocatechol + NADH + CO2 + H+ (R08112, EC 1.3.1.25). Catalysed by dihydroxycyclohexadiene carboxylate dehydrogenase: AK36_5311.
  4-Fluorobenzoate <=> 4-Fluorocyclohexadiene-cis,cis-1,2-diol-1-carboxylate. 4-Fluorobenzoate + NADH + H+ + Oxygen <=> 4-Fluorocyclohexadiene-cis,cis-1,2-diol-1-carboxylate + NAD+ (R08110, EC 1.14.12.10). Catalysed by benzoate/toluate 1,2-dioxygenase subunit alpha: AK36_5308; benzoate/toluate 1,2-dioxygenase subunit beta: benB; benzoate/toluate 1,2-dioxygenase reductase component: AK36_5310.
  4-Fluorocyclohexadiene-cis,cis-1,2-diol-1-carboxylate <=> 4-Fluorocatechol. 4-Fluorocyclohexadiene-cis,cis-1,2-diol-1-carboxylate + NAD+ <=> 4-Fluorocatechol + NADH + CO2 + H+ (R08113, EC 1.3.1.25). Catalysed by dihydroxycyclohexadiene carboxylate dehydrogenase: AK36_5311.
  L-Fucono-1,5-lactone <=> L-Fuconate. L-Fucono-1,5-lactone + H2O <=> L-Fuconate (R10689, EC 3.1.1.120). Catalysed by L-fucono-1,5-lactonase: AK36_3381.
  L-Fuconate <=> 2-Dehydro-3-deoxy-L-fuconate. L-Fuconate <=> 2-Dehydro-3-deoxy-L-fuconate + H2O (R03688, EC 4.2.1.68). Catalysed by L-fuconate dehydratase: AK36_3377.
  2-Dehydro-3-deoxy-L-fuconate <=> 2,4-Diketo-3-deoxy-L-fuconate. 2-Dehydro-3-deoxy-L-fuconate + NAD+ <=> 2,4-Diketo-3-deoxy-L-fuconate + NADH + H+ (R10690, EC 1.1.1.434). Catalysed by 2-dehydro-3-deoxy-L-fuconate 4-dehydrogenase: AK36_3375.
  Tetrachlorocatechol <=> Tetrachloro-cis,cis-muconate. Tetrachlorocatechol + Oxygen <=> Tetrachloro-cis,cis-muconate (R09134, EC 1.13.11.1). Catalysed by catechol 1,2-dioxygenase: catA.
  2,3,5-Trichlorodienelactone <=> 2,3,5-Trichloromaleylacetate. 2,3,5-Trichlorodienelactone + H2O <=> 2,3,5-Trichloromaleylacetate (R09136, EC 3.1.1.45). Catalysed by carboxymethylenebutenolidase: AK36_4448, AK36_563.
  3-Chloro-2-methyldienelactone <=> 3-Chloro-2-methylmaleylacetate. 3-Chloro-2-methyldienelactone + H2O <=> 3-Chloro-2-methylmaleylacetate (R09220, EC 3.1.1.45). Catalysed by carboxymethylenebutenolidase: AK36_4448, AK36_563.
  2-Chloro-5-methyl-cis-dienelactone <=> 2-Chloro-5-methylmaleylacetate. 2-Chloro-5-methyl-cis-dienelactone + H2O <=> 2-Chloro-5-methylmaleylacetate (R09222, EC 3.1.1.45). Catalysed by carboxymethylenebutenolidase: AK36_4448, AK36_563.
  (4S)-Limonene-1,2-epoxide <=> (1R,2R,4S)-Limonene-1,2-diol. (4S)-Limonene-1,2-epoxide + H2O <=> (1R,2R,4S)-Limonene-1,2-diol (R09387, EC 3.3.2.8). Catalysed by limonene-1,2-epoxide hydrolase: AK36_5891.
  Ethanol <=> Acetaldehyde. Ethanol + Ubiquinone <=> Acetaldehyde + Ubiquinol (R09479, EC 1.1.5.5). Catalysed by alcohol dehydrogenase (quinone), cytochrome c subunit: AK36_3961, AK36_4124, AK36_5314.
  1D-chiro-Inositol <=> 1-Keto-D-chiro-inositol. 1D-chiro-Inositol + NAD+ <=> 1-Keto-D-chiro-inositol + NADH + H+ (R09951, EC 1.1.1.369). Catalysed by myo-inositol 2-dehydrogenase / D-chiro-inositol 1-dehydrogenase: AK36_2552.
  5-Androstene-3,17-dione <=> Androstenedione (R09955, EC 5.3.3.1). Catalysed by steroid Delta-isomerase: AK36_4984.
  Methanesulfonic acid <=> Sulfite. Methanesulfonic acid + Reduced FMN + Oxygen <=> FMN + Sulfite + H2O + Formaldehyde (R10206, EC 1.14.14.34, 1.14.14.5). Catalysed by FMN reductase: AK36_3284, ssuE (AK36_3995); alkanesulfonate monooxygenase: ssuD (AK36_2320), AK36_3985, AK36_4094.
  beta-L-Fucopyranose <=> L-Fucono-1,5-lactone. beta-L-Fucopyranose + NADP+ <=> L-Fucono-1,5-lactone + NADPH + H+ (R13105, EC 1.1.1.435). Catalysed by L-fucose dehydrogenase: AK36_3378.
  3,24-Dioxocholest-4-en-26-oyl-CoA <=> 3-Oxochol-4-en-24-oyl-CoA. 3,24-Dioxocholest-4-en-26-oyl-CoA + CoA <=> 3-Oxochol-4-en-24-oyl-CoA + Propanoyl-CoA (R13467, EC 2.3.1.16). Catalysed by acetyl-CoA acyltransferase: AK36_1981, AK36_1177.
  3,22-Dioxochol-4-en-24-oyl-CoA <=> 3-Oxopregnene-20-carboxyl-CoA. 3,22-Dioxochol-4-en-24-oyl-CoA + CoA <=> 3-Oxopregnene-20-carboxyl-CoA + Acetyl-CoA (R13471, EC 2.3.1.16). Catalysed by acetyl-CoA acyltransferase: AK36_1981, AK36_1177.
  3-[(3aS,4S,5R,7aS)-5-Hydroxy-7a-methyl-1-oxooctahydro-1H-inden-4-yl]-3-oxopropanoyl-CoA <=> (3aS,4S,5R,7aS)-5-Hydroxy-7a-methyl-1-oxooctahydro-1H-indene-4-carboxyl-CoA + Acetyl-CoA. 3-[(3aS,4S,5R,7aS)-5-Hydroxy-7a-methyl-1-oxooctahydro-1H-inden-4-yl]-3-oxopropanoyl-CoA + CoA <=> (3aS,4S,5R,7aS)-5-Hydroxy-7a-methyl-1-oxooctahydro-1H-indene-4-carboxyl-CoA + Acetyl-CoA (R13479, EC 2.3.1.16). Catalysed by acetyl-CoA acyltransferase: AK36_1981, AK36_1177.
  9-Carboxy-6-methyl-3,7-dioxononanoyl-CoA <=> 7-Carboxy-4-methyl-5-oxoheptanoyl-CoA. 9-Carboxy-6-methyl-3,7-dioxononanoyl-CoA + CoA <=> 7-Carboxy-4-methyl-5-oxoheptanoyl-CoA + Acetyl-CoA (R13483, EC 2.3.1.16). Catalysed by acetyl-CoA acyltransferase: AK36_1981, AK36_1177.
  4-Nitrobenzoate <=> 4-Hydroxylaminobenzoate. 4-Nitrobenzoate + 2 NADPH + 2 H+ <=> 4-Hydroxylaminobenzoate + 2 NADP+ + H2O (R13557, EC 1.7.1.-). Catalysed by 4-nitrobenzoate reductase: AK36_865.
  Guanidine <=> Carboxyguanidine. ATP + Guanidine + HCO3- <=> ADP + Orthophosphate + Carboxyguanidine (R13626, EC 6.3.4.26). Catalysed by urea/guanidine carboxylase: AK36_4856, uca (AK36_5070).
  Carboxyguanidine <=> Urea-1-carboxylate. Carboxyguanidine + H2O <=> Urea-1-carboxylate + Ammonia (R13628, EC 3.5.1.140). Catalysed by carboxyguanidine deiminase: AK36_5068; carboxyguanidine deiminase: AK36_5069.

Other genes on the map:
  AK36_3091: coA-transferase III family protein [K01796; EC 5.1.99.4]
  AK36_3200: hypothetical protein [K02431; EC 5.1.3.29]
  AK36_4870: P-hydroxycinnamoyl CoA hydratase\/lyase [K18383; EC 4.1.2.61]

Modules complete in this genome:
  Pentose phosphate pathway (Pentose phosphate cycle) (M00004)
  Pentose phosphate pathway, oxidative phase, glucose-6P => ribulose-5P (M00006)
  Pentose phosphate pathway, non-oxidative phase, fructose-6P => ribose-5P (M00007)
  Entner-Doudoroff pathway, glucose-6P => glyceraldehyde-3P + pyruvate (M00008)
  Assimilatory sulfate reduction, sulfate => H2S (M00176)
  Homoprotocatechuate degradation, homoprotocatechuate => 2-oxohept-3-enedioate (M00533)
  Trans-cinnamate degradation, trans-cinnamate => acetyl-CoA (M00545)
  Dissimilatory nitrate reduction, nitrate => ammonia (M00530)
  Benzoate degradation, benzoate => catechol / methylbenzoate => methylcatechol (M00551)
  Anthranilate degradation, anthranilate => catechol (M00637)
  Catechol ortho-cleavage, catechol => 3-oxoadipate (M00568)
  Phosphate acetyltransferase-acetate kinase pathway, acetyl-CoA => acetate (M00579)
  CAM (Crassulacean acid metabolism), dark (M00168)
  Nitrogen fixation, nitrogen => ammonia (M00175)
  Methylcitrate cycle (M00982)
